One subsystem of AGORA2 Lactobacillus delbrueckii subsp bulgaricus 2038, a genome-scale metabolic model of Lactobacillus delbrueckii subsp bulgaricus 2038, version 2.01: 4 reactions and 9 genes.
Reactions are grouped by the subsystem they have in other AGORA2 strains.

- ADP [cytoplasm] + 4 H+ [extracellular] + phosphate [cytoplasm] → ATP [cytoplasm] + H2O [cytoplasm] + 3 H+ [cytoplasm]. ATP synthase (four protons for one ATP) (EC 3.6.3.14), encoded by LBU_RS03055 and LBU_RS03045 and unknown gene and LBU_RS03035 and LBU_RS03040 and unknown genes and LBU_RS03050. MetaNetX MNXR81785.
- H+ + NADH + Riboflavin → NAD+ + Reduced riboflavin in the cytoplasm. flavin reductase (NAD) (EC 1.5.1.36, 1.5.1.41), encoded by LBU_RS06505. MetaNetX MNXR82867.
- Reduced ferredoxin + NADP+ ⇌ Oxidized ferredoxin + H+ + NADPH in the cytoplasm. ferredoxin oxidoreductase (EC 1.18.1.2), encoded by WP_014565168.1. MetaNetX MNXR2293.
- Glycerol 3-phosphate + Chinone ⇌ Dihydroxyacetone phosphate + Hydroquinone in the cytoplasm. sn-glycerol 3-phosphate:quinone oxidoreductase, encoded by WP_014565325.1 or WP_014564710.1.

Subsystem: Respiration